Achromobacter xylosoxidans GCA_034078005.1 (cristalzucsd/Achromobacter_xylosoxidans): Glycine and Serine Metabolism
Organism: Achromobacter xylosoxidans
18 reactions and 31 genes.
The model file names no subsystems; reactions are grouped by the subsystem or pathway that their identifiers have in BiGG, VMH, KEGG or MetaCyc, so a group may be only a fragment of its pathway.

1. L-threonine dehydrogenase (THRD), EC 1.1.1.103
   L-Threonine + NAD+ -> H+ + L-2-Amino-3-oxobutanoate + NADH  (cytoplasm)
   Genes: G_WPQ37886__46__1 [WPQ37886.1]
   Rhea 13161, 13164; KEGG R01465; MetaNetX MNXR103402

2. Glycine C-acetyltransferase (GLYAT), EC 2.3.1.29, 2.3.1.37
   Acetyl-CoA + Glycine <-> L-2-Amino-3-oxobutanoate + CoA  (cytoplasm)
   Genes: G_WPQ37543__46__1 [WPQ37543.1]
   Rhea 20736, 20737; KEGG R00371; MetaNetX MNXR100313

3. (S)-alpha-hydroxyglutarate dehydrogenase (AHGDx), EC 1.1.1.272, 1.1.1.399
   NAD+ + (S)-2-Hydroxyglutarate <-> 2-Oxoglutarate + H+ + NADH  (cytoplasm)
   Genes: G_WPQ33472__46__1 [WPQ33472.1]
   MetaNetX MNXR95630

4. (R)-alpha-hydroxyglutarate dehydrogenase (ARHGDx)
   NAD+ + (R)-2-Hydroxyglutarate <-> 2-Oxoglutarate + H+ + NADH  (cytoplasm)
   Genes: G_WPQ33472__46__1 [WPQ33472.1]

5. Phospho-L-serine phosphatase (periplasmic) (PSP_Lpp), EC 3.1.3.3
   H2O + O-Phospho-L-serine -> L-Serine + Phosphate  (periplasm)
   Genes: G_WPQ33961__46__1 [WPQ33961.1] or G_WPQ34500__46__1 [WPQ34500.1] or G_WPQ35818__46__1 [WPQ35818.1]
   Rhea 21208, 21211; KEGG R00582; MetaNetX MNXR103260

6. N-methyltryptophan oxidase (MTRPOX), EC 1.5.3.2
   O2 + N-Methyltryptophan + H2O -> Formaldehyde + L-Tryptophan + Hydrogen peroxide  (cytoplasm)
   Genes: G_WPQ32979__46__1 [WPQ32979.1] or G_WPQ32963__46__1 [WPQ32963.1] or G_WPQ34807__46__1 [WPQ34807.1] or G_WPQ36035__46__1 [WPQ36035.1]
   Rhea 28009, 28008; MetaNetX MNXR101761

7. Phosphoglycerate dehydrogenase (PGCD), EC 1.1.1.95
   3-Phospho-D-glycerate + NAD+ -> H+ + NADH + 3-Phosphohydroxypyruvate  (cytoplasm)
   Genes: G_WPQ32965__46__1 [WPQ32965.1] or G_WPQ33362__46__1 [WPQ33362.1] or G_WPQ33456__46__1 [WPQ33456.1] or G_WPQ33472__46__1 [WPQ33472.1] or G_WPQ33831__46__1 [WPQ33831.1] or G_WPQ35402__46__1 [WPQ35402.1] or G_WPQ35954__46__1 [WPQ35954.1] or G_WPQ36551__46__1 [WPQ36551.1] or G_WPQ36926__46__1 [WPQ36926.1] or G_WPQ36985__46__1 [WPQ36985.1]
   Rhea 12644, 12643; KEGG R01513; MetaNetX MNXR102527

8. Phosphoserine transaminase (PSERT), EC 2.6.1.52
   L-Glutamate + 3-Phosphohydroxypyruvate -> 2-Oxoglutarate + O-Phospho-L-serine  (cytoplasm)
   Genes: G_WPQ34712__46__1 [WPQ34712.1]
   Rhea 14331, 14329; KEGG R04173; MetaNetX MNXR103225

9. Phosphoserine phosphatase (L-serine) (PSP_L), EC 3.1.3.3
   O-Phospho-L-serine + H2O -> L-Serine + Phosphate  (cytoplasm)
   Genes: G_WPQ33961__46__1 [WPQ33961.1] or G_WPQ34500__46__1 [WPQ34500.1] or G_WPQ35818__46__1 [WPQ35818.1]
   Rhea 21208, 21211; KEGG R00582; MetaNetX MNXR103260

10. L-serine deaminase (SERD_L), EC 4.3.1.15, 4.3.1.19, 4.3.1.17
   L-Serine -> Ammonium + Pyruvate  (cytoplasm)
   Genes: G_WPQ34325__46__1 [WPQ34325.1] or G_WPQ34797__46__1 [WPQ34797.1]
   Rhea 19170, 19169; KEGG R00220, R00223; MetaNetX MNXR104339

11. Glycine hydroxymethyltransferase, reversible (GHMT2r), EC 2.1.2.1
   L-Serine + 5,6,7,8-Tetrahydrofolate <-> 5,10-Methylenetetrahydrofolate + H2O + Glycine  (cytoplasm)
   Genes: G_WPQ33658__46__1 [WPQ33658.1] or G_WPQ33658__46__1 [WPQ33658.1]
   Rhea 15481, 15483; KEGG R00945; MetaNetX MNXR100142

12. 4-hydroxy-L-threonine aldolase (4HTHRA)
   4-Hydroxy-L-threonine <-> Glycine + Glycolaldehyde  (cytoplasm)
   Genes: G_WPQ34597__46__1 [WPQ34597.1]

13. L-serine dehydrogenase (LSERDHr), EC 1.1.1.276
   L-Serine + NADP+ <-> H+ + 2-Aminomalonate semialdehyde + NADPH  (cytoplasm)
   Genes: G_WPQ37816__46__1 [WPQ37816.1]
   Rhea 21596, 21599; KEGG R06126; MetaNetX MNXR101242

14. D-serine dehydrogenase (DSERDHr)
   NADP+ + D-Serine <-> H+ + 2-Aminomalonate semialdehyde + NADPH  (cytoplasm)
   Genes: G_WPQ33401__46__1 [WPQ33401.1]
   Rhea 30107, 30109; MetaNetX MNXR97797

15. D-serine deaminase (SERD_D), EC 4.3.1.18
   D-Serine -> Ammonium + Pyruvate  (cytoplasm)
   Genes: G_WPQ34292__46__1 [WPQ34292.1]
   Rhea 13980, 13979; KEGG R00221; MetaNetX MNXR104338

16. S-2-hydroxyglutarate oxidase (SHGO)
   O2 + (S)-2-Hydroxyglutarate -> 2-Oxoglutarate + Hydrogen peroxide  (cytoplasm)
   Genes: G_WPQ33987__46__1 [WPQ33987.1]

17. Glycerate kinase (GLYCK2), EC 2.7.1.31, 2.7.1.165
   ATP + (R)-Glycerate -> D-Glycerate 2-phosphate + H+ + ADP  (cytoplasm)
   Genes: G_WPQ33925__46__1 [WPQ33925.1]
   Rhea 27380, 27378; KEGG R08572; MetaNetX MNXR100329

18. Sarcosine oxidase (SARCOX), EC 1.5.3.1
   O2 + H2O + Sarcosine -> Formaldehyde + Glycine + Hydrogen peroxide  (cytoplasm)
   Genes: G_WPQ32978__46__1 [WPQ32978.1] or G_WPQ32962__46__1 [WPQ32962.1]
   Rhea 13315, 13314; KEGG R00610; MetaNetX MNXR104272

Genes: G_WPQ34325__46__1, G_WPQ34797__46__1, G_WPQ37886__46__1, G_WPQ33658__46__1, G_WPQ34712__46__1, G_WPQ33961__46__1, G_WPQ34500__46__1, G_WPQ35818__46__1, G_WPQ33472__46__1, G_WPQ32979__46__1, G_WPQ32963__46__1, G_WPQ34807__46__1, G_WPQ36035__46__1, G_WPQ32965__46__1, G_WPQ33362__46__1, G_WPQ33456__46__1, G_WPQ33831__46__1, G_WPQ35402__46__1, G_WPQ35954__46__1, G_WPQ36551__46__1, G_WPQ36926__46__1, G_WPQ36985__46__1, G_WPQ34292__46__1, G_WPQ37816__46__1, G_WPQ33987__46__1, G_WPQ34597__46__1, G_WPQ37543__46__1, G_WPQ33925__46__1, G_WPQ32978__46__1, G_WPQ32962__46__1, G_WPQ33401__46__1